Phenylalanine metabolism in Arthrobacter sp. Leaf145
Subsystem of Arthrobacter_sp__Leaf145_SEED_model (roschlec/phdproject), a genome-scale metabolic model of Arthrobacter sp. Leaf145. It holds 7 reactions and 14 genes.
The model file names no subsystems; reactions are grouped by the subsystem or pathway that their identifiers have in BiGG, VMH, KEGG or MetaCyc, so a group may be only a fragment of its pathway.

- H2O + H+ + 2-Phenylacetamide ⇌ NH3 + PACT in the cytosol_0. 2-phenylacetamide amidohydrolase (EC 3.5.1.4), encoded by fig|1736274.4.peg.3706 or fig|1736274.4.peg.1455.
- ATP + CoA + PACT → PPi + AMP + 2 H+ + Phenylacetyl-CoA in the cytosol_0. Phenylacetate:CoA ligase (EC 6.2.1.30), encoded by fig|1736274.4.peg.133.
- L-Phenylalanine + H+ → CO2 + Phenethylamine in the cytosol_0. L phenylalanine carboxy lyase phenylethylamine forming (EC 4.1.1.28, 4.1.1.53), encoded by fig|1736274.4.peg.1372 or fig|1736274.4.peg.3569.
- NAD + 4 H+ + (3S)-3-Hydroxyadipyl-CoA ⇌ NADH + 3-Oxoadipyl-CoA in the cytosol_0. (S)-3-hydroxyacyl-CoA:NAD+ oxidoreductase (EC 1.1.1.157, 1.1.1.35), encoded by (unknown gene and (fig|1736274.4.peg.2157 or fig|1736274.4.peg.3576 or fig|1736274.4.peg.4020)) or (fig|1736274.4.peg.2157 or fig|1736274.4.peg.4020 or fig|1736274.4.peg.3576).
- L-Phenylalanine ⇌ NH3 + (E)-Cinnamate in the cytosol_0. L phenylalanine ammonia lyase trans cinnamate forming (EC 4.3.1.24, 4.3.1.25, 4.3.1.5), encoded by fig|1736274.4.peg.2758 or fig|1736274.4.peg.1262.
- 2-Oxoglutarate + L-Phenylalanine ⇌ L-Glutamate + Phenylpyruvate in the cytosol_0. L-Phenylalanine:2-oxoglutarate aminotransferase (EC 2.6.1.1, 2.6.1.5, 2.6.1.57), encoded by (fig|1736274.4.peg.1593 and fig|1736274.4.peg.4205) or fig|1736274.4.peg.1585.
- O2 + Phenylpyruvate → CO2 + 2-Hydroxyphenylacetate in the cytosol_0. Phenylpyruvate:oxygen oxidoreductase (hydroxylating,decarboxylating) (EC 1.13.11.27), encoded by fig|1736274.4.peg.1870 or fig|1736274.4.peg.1870.

Genes: fig|1736274.4.peg.3706, fig|1736274.4.peg.1455, fig|1736274.4.peg.1870, fig|1736274.4.peg.133, fig|1736274.4.peg.1372, fig|1736274.4.peg.3569, fig|1736274.4.peg.2157, fig|1736274.4.peg.3576, fig|1736274.4.peg.4020, fig|1736274.4.peg.2758, fig|1736274.4.peg.1262, fig|1736274.4.peg.1593, fig|1736274.4.peg.4205, fig|1736274.4.peg.1585